# RNA polymerase - Staphylococcus aureus subsp. aureus JKD6159 (CA-MRSA)
KEGG pathway suj03020
Organism: Staphylococcus aureus subsp. aureus JKD6159 (CA-MRSA) (Prokaryotes > Bacteria > Bacilli > Staphylococcus)
Genes are placed on KEGG's reference pathway by orthology. The organism may not use every step.
Class: Genetic Information Processing > Transcription

Genes:
- rpoB (SAA6159_00496): DNA-directed RNA polymerase subunit beta [K03043; EC 2.7.7.6]
- rpoC (SAA6159_00497): DNA-directed RNA polymerase subunit beta' [K03046; EC 2.7.7.6]
- SAA6159_02131: DNA-directed RNA polymerase subunit alpha [K03040; EC 2.7.7.6]
- rpoZ (SAA6159_01063): DNA-directed RNA polymerase subunit omega [K03060; EC 2.7.7.6]
- rpoE (SAA6159_02042): DNA-directed RNA polymerase subunit delta [K03048]
